Reactions with no subsystem in Mycobacterium avium (strain 104) (part 4 of 9)
Subsystem of Path2Models BMID000000140977, a genome-scale metabolic model of Mycobacterium avium (strain 104). It holds 1084 reactions and 901 genes.

reaction | equation | compartment | EC | gene rule | PMID
MNXR62429_i | H(+) + NADH(2-) + acetoacetyl-CoA <=> (S)-3-hydroxybutanoyl-CoA(4-) + NAD(+) | intracellular | 1.1.1.35 | MetaCyc_GH3Y_1285_MONOMER | -
MNXR61626_i | H(+) + NADPH + acetoacetyl-CoA <=> (S)-3-hydroxybutanoyl-CoA(4-) + NADP(+) | intracellular | 1.1.1.157 | MetaCyc_GH3Y_4681_MONOMER | -
MNXR21512_i | H(+) + an enoylpimelyl-[acp] methyl ester + NADPH <=> a pimelyl-[acp] methyl ester + NADP(+) | intracellular | 1.3.1.10 | MetaCyc_GH3Y_3294_MONOMER | -
MNXR21513_i | H(+) + a pimelyl-[acp] + methanol <=> a pimelyl-[acp] methyl ester + H2O | intracellular | 3.1.1.85 | - | -
MNXR20967_i | H(+) + a trans-Δ3-cis-Δ7-tetradecenoyl-[acp] + NADPH <=> a cis-Δ7-tetradecenoyl-[acp] + NADP(+) | intracellular | 1.3.1.10 | MetaCyc_GH3Y_3294_MONOMER | -
MNXR37316_i | a 3-oxo-cis-Δ9-hexadecenoyl-[acp] + CO(2) + holo-[acyl-carrier protein] <=> a cis-Δ7-tetradecenoyl-[acp] + a malonyl-[acp] | intracellular | 2.3.1.41 | - | -
MNXR19386_i | CoA + CO(2) + an acetoacetyl-[acp] <=> acetyl-CoA(4-) + a malonyl-[acp] | intracellular | 2.3.1.180 | MetaCyc_GH3Y_4422_MONOMER | -
MNXR62388_i | a 3-oxo-glutaryl-[acp] methyl ester + CoA + CO(2) <=> a malonyl-[acp] + malonyl-CoA methyl ester | intracellular | 2.3.1.180 | MetaCyc_GH3Y_4422_MONOMER | -
MNXR64084_i | a cis-delta15-C34:1-[acp] + a malonyl-[acp] <=> a cis-delta17-3-oxo-C36:1-[acp] + CO(2) + holo-[acyl-carrier protein] | intracellular | 2.3.1.41 | MetaCyc_GH3Y_2192_MONOMER or MetaCyc_GH3Y_4612_MONOMER | -
MNXR64086_i | H(+) + a cis-delta17-3-oxo-C36:1-[acp] + NADPH <=> a cis-delta17-3-hydroxyC36:1-[acp] + NADP(+) | intracellular | 1.1.1.100 | MetaCyc_GH3Y_942_MONOMER | -
MNXR24591_i | a cis-delta17-3-hydroxyC36:1-[acp] <=> a trans-delta2-cis-delta17-C36:2-[acp] + H2O | intracellular | - | - | -
MNXR64092_i | H(+) + NADH(2-) + a trans-delta2-cis-delta17-C36:2-[acp] <=> a cis-delta17-C36:1-[acp] + NAD(+) | intracellular | 1.3.1.- | - | -
MNXR64009_i | a cis-delta17-C36:1-[acp] + a malonyl-[acp] <=> a cis-delta19-3-oxo-C38:1-[acp] + CO(2) + holo-[acyl-carrier protein] | intracellular | 2.3.1.41 | MetaCyc_GH3Y_2192_MONOMER or MetaCyc_GH3Y_4612_MONOMER | -
MNXR64012_i | H(+) + a cis-delta19-3-oxo-C38:1-[acp] + NADPH <=> a cis-delta19-3-hydroxyC38:1-[acp] + NADP(+) | intracellular | 1.1.1.100 | MetaCyc_GH3Y_942_MONOMER | -
MNXR24417_i | a cis-delta19-3-hydroxyC38:1-[acp] <=> a trans-delta2-cis-delta19-C38:2-[acp] + H2O | intracellular | - | - | -
MNXR64015_i | H(+) + NADH(2-) + a trans-delta2-cis-delta19-C38:2-[acp] <=> a cis-delta19-C38:1-[acp] + NAD(+) | intracellular | 1.3.1.- | - | -
MNXR64018_i | a cis-delta19-C38:1-[acp] + a malonyl-[acp] <=> a cis-delta21-3-oxo-C40:1-[acp] + CO(2) + holo-[acyl-carrier protein] | intracellular | 2.3.1.41 | - | -
MNXR64043_i | H(+) + a cis-delta21-3-oxo-C40:1-[acp] + NADPH <=> a cis-delta21-3-hydroxyC40:1-[acp] + NADP(+) | intracellular | 1.1.1.100 | MetaCyc_GH3Y_942_MONOMER | -
MNXR24502_i | a cis-delta21-3-hydroxyC40:1-[acp] <=> a trans-delta2-cis-delta21-C40:2-[acp] + H2O | intracellular | - | - | -
MNXR24546_i | a cis,cis-delta3,21-C40:2-[acp] <=> a trans-delta2-cis-delta21-C40:2-[acp] | intracellular | - | - | -
MNXR24132_i | H(+) + a trans-Δ3-cis-Δ5-dodecenoyl-[acp] + NADPH <=> a cis-Δ5-dodecenoyl-[acp] + NADP(+) | intracellular | 1.3.1.10 | MetaCyc_GH3Y_3294_MONOMER | -
MNXR37315_i | a 3-oxo-cis-Δ7-tetradecenoyl-[acp] + CO(2) + holo-[acyl-carrier protein] <=> a cis-Δ5-dodecenoyl-[acp] + a malonyl-[acp] | intracellular | 2.3.1.41 | MetaCyc_GH3Y_2192_MONOMER or MetaCyc_GH3Y_4612_MONOMER | -
MNXR64020_i | a cis-delta11-3-oxo-C30:1-[acp] + CO(2) + holo-[acyl-carrier protein] <=> a cis-delta9-C28:1-[acp] + a malonyl-[acp] | intracellular | 2.3.1.41 | MetaCyc_GH3Y_2192_MONOMER or MetaCyc_GH3Y_4612_MONOMER | -
MNXR64042_i | H(+) + NADH(2-) + a trans-delta2-cis-delta9-C28:2-[acp] <=> a cis-delta9-C28:1-[acp] + NAD(+) | intracellular | 1.3.1.- | - | -
MNXR61625_i | CoA + 2-oxoglutarate + NAD(+) <=> NADH(2-) + CO(2) + succinyl-CoA | intracellular | - | - | -
MNXR64187_i | ADP + phosphate + succinyl-CoA <=> CoA + succinate(2-) + ATP | intracellular | 6.2.1.5 | MetaCyc_GH3Y_1074_MONOMER or MetaCyc_GH3Y_1075_MONOMER | -
R02508 | H(+) + succinate(2-) + cystathionine <=> L-cysteine zwitterion + O-succinyl-L-homoserinate(1-) | intracellular | 2.5.1.48 | MAV_1203 | -
O3-acetyl-L-serine:thiosulfate 2-amino-2-carboxyethyltransferase (reducing, L-cysteine-forming) | H(+) + thioredoxin + trioxidosulfanidosulfate(1-) + O-acetyl-L-serine zwitterion <=> thioredoxin disulfide + acetate + L-cysteine zwitterion + HSO(3)(-) | intracellular | 2.5.1.47, 2.5.1.49, 4.2.99.8 | MAV_0444 or MAV_2052 or MAV_4315 | -
citrate oxaloacetate-lyase (forming acetate from the pro-S carboxymethyl group of citrate) | citrate <=> acetate + oxaloacetate | intracellular | 4.1.3.6 | MAV_0343 or MAV_1674 or MAV_2730 or MAV_3981 or MAV_5074 or MAV_0344 or MAV_1016 or MetaCyc_GH3Y_3981_MONOMER or MetaCyc_GH3Y_5074_MONOMER or MetaCyc_GH3Y_5121_MONOMER | -
MNXR20229_i | citrate + a [citrate-lyase] (acetyl form) <=> a [citrate-lyase] (citryl form) + acetate | intracellular | 2.8.3.10 | MetaCyc_GH3Y_3981_MONOMER or MetaCyc_GH3Y_5074_MONOMER or MetaCyc_GH3Y_5121_MONOMER | -
MNXR20228_i | oxaloacetate + a [citrate-lyase] (acetyl form) <=> a [citrate-lyase] (citryl form) | intracellular | 4.1.3.34 | MetaCyc_GH3Y_3981_MONOMER or MetaCyc_GH3Y_5074_MONOMER or MetaCyc_GH3Y_5121_MONOMER or MetaCyc_GH3Y_2730_MONOMER | -
MNXR20754_i | H(+) + phenylmercury acetate <=> Hg(2+) + benzene + acetate | intracellular | 4.99.1.2 | - | -
MNXR49050_i | H(+) + acetate + 6-(alpha-D-glucosaminyl)-1-phosphatidyl-1D-myo-inositol <=> a 6-(N-acetyl-D-glucosaminyl)-1-phosphatidyl-1D-myo-inositol + H2O | intracellular | 3.5.1.89 | MetaCyc_GH3Y_3781_MONOMER or MetaCyc_GH3Y_4074_MONOMER | -
MNXR20224_i | acetate + ATP + a [citrate-lyase] (thiol form) <=> diphosphate(3-) + AMP + a [citrate-lyase] (acetyl form) | intracellular | 6.2.1.22 | - | -
MNXR19391_i | S-acetylphosphopantotheine(2-) + a [citrate-lyase] (thiol form) <=> D-pantetheine 4'-phosphate + a [citrate-lyase] (acetyl form) | intracellular | 2.3.1.49 | - | -
MNXR20227_i | 6 H2O + a [citrate-lyase] (acetyl form) <=> 6 acetate + a [citrate-lyase] (thiol form) | intracellular | 3.1.2.16 | - | -
O3-Acetyl-L-serine acetate-lyase (adding hydrogen sulfide) | 2 H(+) + acetate + L-selenocysteine zwitterion <=> H(+) + O-acetyl-L-serine zwitterion + hydrogen selenide | intracellular | 2.5.1.47 | MetaCyc_GH3Y_444_MONOMER or MetaCyc_GH3Y_2052_MONOMER | -
MNXR62703_i | H(+) + NADPH + glutathioselenol(1-) <=> NADP(+) + glutathione + hydrogen selenide | intracellular | - | - | -
MNXR20655_i | 2 glutathione + an oxidized glutaredoxin <=> glutathione disulfide(2-) + a reduced glutaredoxin | intracellular | 1.8.4.- | - | -
MNXR24028_i | H2O + arsenite(1-) + an oxidized glutaredoxin <=> a reduced glutaredoxin + arsenate(2-) | intracellular | 1.20.4.1 | MetaCyc_GH3Y_1155_MONOMER | -
MNXR37677_i | purine ribonucleoside + arsenate(2-) <=> ribose-1-arsenate + purine nucleobase | intracellular | 2.4.2.1 | MetaCyc_GH3Y_4284_MONOMER | -
RXN-14029 | a purine 2'-deoxyribonucleoside: + phosphate <=> purine nucleobase + 2-deoxy-alpha-D-ribose 1-phosphate(2-) | intracellular | - | MetaCyc_GH3Y_4284_MONOMER | -
MNXR37237_i | purine ribonucleoside + phosphate <=> alpha-D-ribose 1-phosphate(2-) + purine nucleobase | intracellular | 2.4.2.1 | MetaCyc_GH3Y_4284_MONOMER | -
MNXR62674_i | 3 H(+) + selenous acid + AMP + glutathione disulfide(2-) <=> 2 H(+) + adenosine 5'-phosphoselenate + 2 glutathione | intracellular | 1.8.4.9 | - | -
MNXR63158_i | glutathione + 4-hydroxynon-2-enal <=> 4-hydroxy-2-nonenal-glutathione conjugate | intracellular | 2.5.1.18 | MetaCyc_GH3Y_1002_MONOMER | -
MNXR20437_i | glutathione + RX <=> HX + a glutathione-toxin conjugate | intracellular | 2.5.1.18 | MetaCyc_GH3Y_1002_MONOMER | -
MNXR61974_i | H(+) + 2,4-dinitrophenyl-S-glutathione + Cl(-) <=> 1-chloro-2,4-dinitrobenzene + glutathione | intracellular | 2.5.1.18 | MetaCyc_GH3Y_1002_MONOMER | -
MNXR23659_i | hypoglycin A + glutathione <=> hypoglycin B + L-cysteinylglycine | intracellular | 2.3.2.2 | MetaCyc_GH3Y_718_MONOMER | -
MNXR62701_i | H(+) + NADPH + selenodiglutathione(2-) <=> H(+) + NADP(+) + glutathione + glutathioselenol(1-) | intracellular | - | - | -
MNXR20971_i | H(+) + a trans-Δ3-cis-Δ9-hexadecenoyl-[acp] + NADPH <=> NADP(+) + a palmitoleoyl-[acp] | intracellular | 1.3.1.10 | MetaCyc_GH3Y_3294_MONOMER | -
MNXR37888_i | H2O + a palmitoleoyl-[acp] <=> H(+) + holo-[acyl-carrier protein] + palmitoleate | intracellular | 3.1.2.14 | - | -
MNXR64045_i | a cis-delta5-C24:1-[acp] + a malonyl-[acp] <=> a cis-delta7-3-oxo-C26:1-[acp] + CO(2) + holo-[acyl-carrier protein] | intracellular | 2.3.1.41 | MetaCyc_GH3Y_2192_MONOMER or MetaCyc_GH3Y_4612_MONOMER | -
MNXR64052_i | H(+) + a cis-delta7-3-oxo-C26:1-[acp] + NADPH <=> a cis-delta7-3-hydroxyC26:1-[acp] + NADP(+) | intracellular | 1.1.1.100 | MetaCyc_GH3Y_942_MONOMER | -
MNXR24524_i | a cis-delta7-3-hydroxyC26:1-[acp] <=> a trans-delta2-cis-delta7-C26:2-[acp] + H2O | intracellular | - | - | -
MNXR64054_i | H(+) + NADH(2-) + a trans-delta2-cis-delta7-C26:2-[acp] <=> a cis-delta7-C26:1-[acp] + NAD(+) | intracellular | 1.3.1.- | - | -
MNXR64033_i | a cis-delta7-C26:1-[acp] + a malonyl-[acp] <=> a cis-delta9-3-oxo-C28:1-[acp] + CO(2) + holo-[acyl-carrier protein] | intracellular | 2.3.1.41 | - | -
MNXR64035_i | H(+) + a cis-delta9-3-oxo-C28:1-[acp] + NADPH <=> a cis-delta9-3-hydroxyC28:1-[acp] + NADP(+) | intracellular | 1.1.1.100 | MetaCyc_GH3Y_942_MONOMER | -
MNXR24473_i | a cis-delta9-3-hydroxyC28:1-[acp] <=> a trans-delta2-cis-delta9-C28:2-[acp] + H2O | intracellular | - | - | -
S-(hydroxymethyl)glutathione:NADP+ oxidoreductase | H(+) + NADPH + S-formylglutathionate(1-) <=> S-(hydroxymethyl)glutathione(1-) + NADP(+) | intracellular | 1.1.1.284 | MetaCyc_GH3Y_4101_MONOMER | -
MNXR5632_i | H(+) + oxalatosuccinate(3-) + NADPH <=> D-threo-isocitrate(3-) + NADP(+) | intracellular | 1.1.1.-, 1.1.1.42 | MetaCyc_GH3Y_4313_MONOMER or MetaCyc_GH3Y_5105_MONOMER | -
MNXR444_i | H2O + cis-aconitate(3-) <=> D-threo-isocitrate(3-) | intracellular | 4.2.1.3 | MetaCyc_GH3Y_3303_MONOMER | -
RXN-14047 | citrate <=> D-threo-isocitrate(3-) | intracellular | - | MetaCyc_GH3Y_3303_MONOMER | -
MNXR3069_i | D-threo-isocitrate(3-) + NADP(+) <=> CO(2) + 2-oxoglutarate + NADPH | intracellular | 1.1.1.42 | MetaCyc_GH3Y_4313_MONOMER or MetaCyc_GH3Y_5105_MONOMER | -
MNXR22082_i | H(+) + CO(2) + a nucleobase within DNA + succinate(2-) + formaldehyde <=> a methylated nucleobase within DNA + 2-oxoglutarate + dioxygen | intracellular | 1.14.11.33 | MetaCyc_GH3Y_1124_MONOMER | -
MNXR24376_i | H(+) + CO(2) + succinate(2-) + formaldehyde + cytosine <=> N3-methylcytosine + 2-oxoglutarate + dioxygen | intracellular | 1.14.11.33 | MetaCyc_GH3Y_1124_MONOMER | -
MNXR24377_i | CO(2) + adenine + succinate(2-) + acetaldehyde <=> 1-ethyladenine + 2-oxoglutarate + dioxygen | intracellular | 1.14.11.33 | MetaCyc_GH3Y_1124_MONOMER | -
MNXR24375_i | H(+) + CO(2) + adenine + succinate(2-) + formaldehyde <=> N1-methyladenine + 2-oxoglutarate + dioxygen | intracellular | 1.14.11.33 | MetaCyc_GH3Y_1124_MONOMER | -
MNXR19607_i | 2 H(+) + a [2-oxoglutarate dehydrogenase E2 protein] N6-lipoyl-L-lysine + 2-oxoglutarate <=> a [2-oxoglutarate dehydrogenase E2 protein] N6-S-succinyldihydrolipoyl-L-lysine + CO(2) | intracellular | 1.2.4.2 | - | -
MNXR63852_i | H(+) + a [2-oxoglutarate dehydrogenase E2 protein] N6-dihydrolipoyl-L-lysine + succinyl-CoA <=> CoA + a [2-oxoglutarate dehydrogenase E2 protein] N6-S-succinyldihydrolipoyl-L-lysine | intracellular | 2.3.1.61 | MetaCyc_GH3Y_2273_MONOMER | -
MNXR64061_i | H(+) + 2-carboxyl-cerotoyl-CoA <=> hexacosanoyl-CoA + CO(2) | intracellular | 6.4.1.3 | MetaCyc_GH3Y_219_MONOMER or MetaCyc_GH3Y_2190_MONOMER or MetaCyc_GH3Y_4250_MONOMER | -
MNXR64068_i | hexacosanoyl-CoA + holo-[acyl-carrier protein] <=> a cerotoyl-[acp] + CoA | intracellular | 2.3.1.- | - | -
MNXR20823_i | NADH(2-) + a trans-hexacos-2-enoyl-[acp] <=> a cerotoyl-[acp] + NAD(+) | intracellular | 2.3.1.- | - | -
MNXR37719_i | 5,6,7,8-tetrahydrobiopterin + NAD(+) <=> H(+) + NADH(2-) + 7,8-dihydrobiopterin | intracellular | 1.5.1.- | - | -
MNXR37718_i | 4a-hydroxytetrahydrobiopterin <=> H2O + 7,8-dihydrobiopterin | intracellular | 4.2.1.96 | MetaCyc_GH3Y_1299_MONOMER | -
MNXR22349_i | NADH(2-) + H2O <=> (6R)-6beta-hydroxy-1,4,5,6-tetrahydronicotinamide adenine dinucleotide | intracellular | - | - | -
MNXR20535_i | H(+) + NADH(2-) + keto-D-fructose <=> D-mannitol + NAD(+) | intracellular | 1.1.1.67 | MetaCyc_GH3Y_1052_MONOMER or MetaCyc_GH3Y_4838_MONOMER | -
MNXR61938_i | DNA + NAD(+) + (deoxynucleotides)(m) <=> AMP + beta-nicotinamide D-ribonucleotide + (deoxynucleotides)(m) | intracellular | 6.5.1.2 | MetaCyc_GH3Y_3868_MONOMER | -
MNXR61937_i | diphosphate(3-) + AMP + deoxyribonucleotide <=> deoxyribonucleotide + ATP + (deoxynucleotides)(m) | intracellular | 6.5.1.1 | MetaCyc_GH3Y_361_MONOMER or MetaCyc_GH3Y_1056_MONOMER or MetaCyc_GH3Y_3148_MONOMER or MetaCyc_GH3Y_3937_MONOMER | -
RXN-13872 | NAD(+) <=> cyclic ADP-ribose: C15H20N5O13P2 + nicotinamide | intracellular | - | - | -
RXN-13873 | cyclic ADP-ribose: C15H20N5O13P2 + H2O <=> ADP-D-ribose + H(+) | intracellular | - | - | -
MNXR22364_i | 2 H(+) + NADH(2-) + 3-oxo-24-ethyl-cholest-4-en-26-oate <=> 3-oxo-24-ethyl-26-al-cholest-4-ene + H2O + NAD(+) | intracellular | 1.2.1.- | - | -
MNXR22365_i | H(+) + NADH(2-) + 3-oxo-24-ethyl-26-al-cholest-4-ene <=> 3-oxo-24-ethyl-26-hydroxy-cholest-4-ene + NAD(+) | intracellular | 1.1.1.- | - | -
MNXR22366_i | H(+) + NADH(2-) + 3-oxo-24-ethyl-cholest-4-ene + dioxygen <=> 3-oxo-24-ethyl-26-hydroxy-cholest-4-ene + H2O + NAD(+) | intracellular | 1.14.13.- | - | -
MNXR62693_i | 4 H(+) + NADH(2-) + 3-oxocholest-4-en-26-oate <=> 3-oxocholest-4-en-26-al + H2O + NAD(+) | intracellular | 1.2.1.- | - | -
MNXR62694_i | H(+) + NADH(2-) + dioxygen + 3-oxocholest-4-en-26-ol <=> 3-oxocholest-4-en-26-al + 2 H2O + NAD(+) | intracellular | 1.1.1.- | - | -
3-methyl-2-oxobutanoate:NAD+ oxidoreductase (CoA-mehtylpropanoylating) | CoA + 3-methyl-2-oxobutanoate + NAD(+) <=> NADH(2-) + CO(2) + isobutyryl-CoA | intracellular | 1.2.1.25 | MetaCyc_GH3Y_2948_MONOMER | -
MNXR62231_i | 2-Hydroxymuconate semialdehyde + CO(2) <=> H(+) + H(+) + 2-hydroxy-5-carboxymuconate-6-semialdehyde | intracellular | - | - | -
MNXR21085_i | H(+) + 2-hydroxy-5-carboxymuconate-6-semialdehyde <=> 3,4-dihydroxybenzoate + dioxygen | intracellular | - | - | -
MNXR55132_i | 2 H2O + NADP(+) + ergosta-5,7,24(28)-trien-3beta-ol <=> H(+) + dioxygen + episterol + NADPH | intracellular | - | MetaCyc_GH3Y_2902_MONOMER | -
MNXR27544_i | H2O + 4-hydroxyphenylacetate + NADP(+) <=> 4'-hydroxyacetophenone + dioxygen + NADPH | intracellular | 1.14.13.84 | MetaCyc_GH3Y_2805_MONOMER | -
RXN-13961 | a 14alpha-methylsteroid: + 3 dioxygen + 3 NADPH + 2 H(+) <=> a delta14steroid: + formate + 4 H2O + 3 NADP(+) | intracellular | - | MetaCyc_GH3Y_708_MONOMER | -
glycinamide ribonucleotide transformylase | H(+) + N(2)-formyl-N(1)-(5-phospho-D-ribosyl)glycinamide(2-) + ADP + phosphate <=> ATP + formate + N(1)-(5-phospho-D-ribosyl)glycinamide(1-) | intracellular | 2.1.2.- | MetaCyc_GH3Y_4775_MONOMER | -
MNXR21770_i | 2 H(+) + 4α,14α-dimethyl-5α-cholesta-8,24-dien-3β-ol + 3 dioxygen + 3 NADPH <=> 4α-methyl-5α-cholesta-8,14,24-trien-3β-ol + 4 H2O + formate + 3 NADP(+) | intracellular | 1.14.13.70 | - | -
MNXR24664_i | dioxygen + NADPH + 14-oxolanosterol <=> 4,4-dimethyl-5alpha-cholesta-8,14,24-trien-3beta-ol + H2O + formate + NADP(+) | intracellular | - | MetaCyc_GH3Y_708_MONOMER | -
MNXR64095_i | 2 H(+) + 3 dioxygen + 3 NADPH + lanosterol <=> 4,4-dimethyl-5alpha-cholesta-8,14,24-trien-3beta-ol + 4 H2O + formate + 3 NADP(+) | intracellular | 1.14.13.70 | - | -
MNXR24631_i | H2O + formate + NADP(+) + 4,4-dimethyl-5-α-cholesta-8,14-dien-3-β-ol <=> 4,4-dimethyl-14α-formyl-5α-cholesta-8-en-3β-ol + dioxygen + NADPH | intracellular | - | MetaCyc_GH3Y_708_MONOMER | -
MNXR24630_i | H(+) + 4,4-dimethyl-14α-hydroxymethyl-5α-cholesta-8-en-3β-ol + dioxygen + NADPH <=> 4,4-dimethyl-14α-formyl-5α-cholesta-8-en-3β-ol + 2 H2O + NADP(+) | intracellular | - | MetaCyc_GH3Y_708_MONOMER | -
MNXR61940_i | 12 H(+) + 6 NADPH + propanoyl-CoA + 6 (S)-methylmalonyl-CoA <=> 7 CoA + 6 CO(2) + H2O + 6-deoxyerythronolide B + 6 NADP(+) | intracellular | 2.3.1.94 | MetaCyc_GH3Y_2011_MONOMER or MetaCyc_GH3Y_2450_MONOMER or MetaCyc_GH3Y_3108_MONOMER | -
MNXR22425_i | H2O + NADP(+) + erythronolide B <=> H(+) + 6-deoxyerythronolide B + dioxygen + NADPH | intracellular | 1.14.13.- | - | -
L-phenylalanine,tetrahydrobiopterin:oxygen oxidoreductase(4-hydroxylating) | 5,6,7,8-tetrahydrobiopterin + dioxygen + L-phenylalanine <=> 4a-hydroxytetrahydrobiopterin + L-tyrosine zwitterion | intracellular | 1.14.16.1 | - | -
R07465 | 2-iminoacetate + C15815 + L-tyrosine zwitterion <=> 4-methyl-5-(2-phosphonatooxyethyl)thiazole(2-) | intracellular | - | MAV_4744 | -
R07464 | 4-methyl-5-(2-phosphonatooxyethyl)thiazole(2-) <=> C15815 + 1-deoxy-D-xylulose 5-phosphate(2-) + L-tyrosine zwitterion | intracellular | - | MAV_4744 | -
RXN-14007 | 1-methylthio-xylulose 5-phosphate: C6H11O7PS + 2 H(+) <=> 1-deoxy-D-xylulose 5-phosphate(2-) + methanethiol | intracellular | - | - | -
O-acetyl-L-homoserine:methanethiol 3-amino-3-carboxypropyltransferase | H(+) + acetate + L-methionine zwitterion <=> methanethiol + O-acetyl-L-homoserine zwitterion | intracellular | 2.5.1.49, 4.2.99.10 | MetaCyc_GH3Y_4315_MONOMER | -
MNXR57578_i | 2 H(+) + 2-iminoacetate + 5'-deoxyadenosine + L-methionine zwitterion + 4-methylphenol + an oxidized electron acceptor <=> S-adenosyl-L-methionine + AH2 + L-tyrosine zwitterion | intracellular | 4.1.99.19 | - | -
ammonia monooxygenase | H2O + hydroxylamine + an oxidized electron acceptor <=> NH4(+) + AH2 + dioxygen | intracellular | 1.14.99.39 | - | -
MNXR63994_i | AH2 + (S)-DNPA <=> 5-Deoxodihydrokalafungin + an oxidized electron acceptor | intracellular | - | - | -
MNXR58323_i | 2 H2O + linoleate + an oxidized electron acceptor <=> AH2 + oleate + dioxygen | intracellular | 1.14.19.-, 1.14.19.6 | MetaCyc_GH3Y_772_MONOMER or MetaCyc_GH3Y_1216_MONOMER or MetaCyc_GH3Y_1793_MONOMER or MetaCyc_GH3Y_4192_MONOMER or MetaCyc_GH3Y_5167_MONOMER | -
MNXR62089_i | octan-1-ol + an oxidized electron acceptor <=> AH2 + octanal | intracellular | 1.1.99.- | - | -
MNXR62680_i | AH2 + (2E)-3-[(3aS,4S,5R,7aS)-5-hydroxy-7a-methyl-1-oxo-octahydro-1H-inden-4-yl]prop-2-enoyl-CoA <=> 5-hydroxy-3-[(3aS,4S,5R,7aS)-7a-methyl-1,5-dioxo-octahydro-1H-inden-4-yl]propanoyl-CoA + an oxidized electron acceptor | intracellular | 1.3.99.- | MetaCyc_GH3Y_1909_MONOMER | -
MNXR22342_i | H(+) + NADPH + 3-[(3aS,4S,7aS)-7a-methyl-1,5-dioxo-octahydro-1H-inden-4-yl]propanoyl-CoA <=> 5-hydroxy-3-[(3aS,4S,5R,7aS)-7a-methyl-1,5-dioxo-octahydro-1H-inden-4-yl]propanoyl-CoA + NADP(+) | intracellular | 1.1.1.145 | MetaCyc_GH3Y_1226_MONOMER or MetaCyc_GH3Y_5157_MONOMER | -
MNXR62989_i | H(+) + NADPH + 3-oxo-docosapentaenoyl-CoA <=> NADP(+) + 3-hydroxy-docosapentaenoyl-CoA | intracellular | 1.1.1.100 | MetaCyc_GH3Y_942_MONOMER or MetaCyc_GH3Y_654_MONOMER or MetaCyc_GH3Y_1572_MONOMER or MetaCyc_GH3Y_2665_MONOMER or MetaCyc_GH3Y_3295_MONOMER or MetaCyc_GH3Y_3655_MONOMER or MetaCyc_GH3Y_4916_MONOMER or MetaCyc_GH3Y_5088_MONOMER | -
MNXR21506_i | H(+) + a 3-oxo-glutaryl-[acp] methyl ester + NADPH <=> a 3R-hydroxyglutaryl-[acp] methyl ester + NADP(+) | intracellular | 1.1.1.100 | MetaCyc_GH3Y_654_MONOMER or MetaCyc_GH3Y_1572_MONOMER or MetaCyc_GH3Y_2665_MONOMER or MetaCyc_GH3Y_3295_MONOMER or MetaCyc_GH3Y_3655_MONOMER or MetaCyc_GH3Y_4916_MONOMER or MetaCyc_GH3Y_5088_MONOMER | -
MNXR21507_i | a 3R-hydroxyglutaryl-[acp] methyl ester <=> an enoylglutaryl-[acp] methyl ester + H2O | intracellular | 4.2.1.59 | - | -
MNXR23888_i | H(+) + a 3-oxo-petroslinoyl-[acp] + NADPH <=> a (R)-3-hydroxypetroselinoyl-[acp] + NADP(+) | intracellular | 1.1.1.100 | MetaCyc_GH3Y_942_MONOMER | -
MNXR23889_i | a petrosel-2-enoyl-[acp] + H2O <=> a (R)-3-hydroxypetroselinoyl-[acp] | intracellular | 4.2.1.- | - | -
MNXR64039_i | H(+) + a cis-delta13-3-oxo-C32:1-[acp] + NADPH <=> a cis-delta13-3-hydroxyC32:1-[acp] + NADP(+) | intracellular | 1.1.1.100 | MetaCyc_GH3Y_942_MONOMER | -
MNXR24476_i | a cis-delta13-3-hydroxyC32:1-[acp] <=> a trans-delta2-cis-delta13-C32:2-[acp] + H2O | intracellular | - | - | -
MNXR64044_i | H(+) + NADH(2-) + a trans-delta2-cis-delta13-C32:2-[acp] <=> a cis-delta13-C32:1-[acp] + NAD(+) | intracellular | 1.3.1.- | - | -
MNXR64047_i | a cis-delta13-C32:1-[acp] + a malonyl-[acp] <=> a cis-delta15-3-oxo-C34:1-[acp] + CO(2) + holo-[acyl-carrier protein] | intracellular | 2.3.1.41 | MetaCyc_GH3Y_2192_MONOMER or MetaCyc_GH3Y_4612_MONOMER | -
MNXR64051_i | H(+) + a cis-delta15-3-oxo-C34:1-[acp] + NADPH <=> a cis-delta15-3-hydroxyC34:1-[acp] + NADP(+) | intracellular | 1.1.1.100 | MetaCyc_GH3Y_942_MONOMER | -
MNXR24513_i | H2O + a trans-delta2-cis-delta15-C34:2-[acp] <=> a cis-delta15-3-hydroxyC34:1-[acp] | intracellular | - | - | -
MNXR64059_i | H(+) + a cis,cis-delta19,37-3-oxo-C56:2-[acp] + NADPH <=> a cis,cis-delta19,37-3-hydroxy-C56:2-[acp] + NADP(+) | intracellular | 1.1.1.100 | MetaCyc_GH3Y_942_MONOMER or MetaCyc_GH3Y_654_MONOMER or MetaCyc_GH3Y_1572_MONOMER or MetaCyc_GH3Y_2665_MONOMER or MetaCyc_GH3Y_3295_MONOMER or MetaCyc_GH3Y_3655_MONOMER or MetaCyc_GH3Y_4916_MONOMER or MetaCyc_GH3Y_5088_MONOMER | -
MNXR24528_i | a cis,cis-delta19,37-3-hydroxy-C56:2-[acp] <=> a trans-delta2-cis,cis-delta19,37-C56:3-[acp] + H2O | intracellular | - | - | -
MNXR64064_i | H(+) + NADH(2-) + a trans-delta2-cis,cis-delta19,37-C56:3-[acp] <=> NAD(+) + a cis,cis-delta19-37-C56:2-[acp] | intracellular | 1.3.1.- | - | -
MNXR24468_i | a cis-delta19-37-hydroxy-38-methyl-C57:1-[acp] <=> a cis,cis-delta19-37-C56:2-[acp] | intracellular | 2.1.1.- | - | -
MNXR64071_i | a malonyl-[acp] + a cis,cis-delta19-37-C56:2-[acp] <=> a cis,cis-delta21,39-3-oxo-C58:2-[acp] + CO(2) + holo-[acyl-carrier protein] | intracellular | 2.3.1.179 | MetaCyc_GH3Y_2191_MONOMER or MetaCyc_GH3Y_4343_MONOMER | -
MNXR64074_i | H(+) + a cis,cis-delta21,39-3-oxo-C58:2-[acp] + NADPH <=> a cis,cis-delta21,39-3-hydroxyC58:2-[acp] + NADP(+) | intracellular | 1.1.1.100 | MetaCyc_GH3Y_942_MONOMER or MetaCyc_GH3Y_654_MONOMER or MetaCyc_GH3Y_1572_MONOMER or MetaCyc_GH3Y_2665_MONOMER or MetaCyc_GH3Y_3295_MONOMER or MetaCyc_GH3Y_3655_MONOMER or MetaCyc_GH3Y_4916_MONOMER or MetaCyc_GH3Y_5088_MONOMER | -
MNXR24560_i | a cis,cis-delta21,39-3-hydroxyC58:2-[acp] <=> a trans-delta2-cis,cis-delta21,39-C58:3-[acp] + H2O | intracellular | - | - | -
MNXR64077_i | H(+) + NADH(2-) + a trans-delta2-cis,cis-delta21,39-C58:3-[acp] <=> a cis,cis-delta21,39-C58:2-[acp] + NAD(+) | intracellular | 1.3.1.- | - | -
MNXR24504_i | a cis-delta21-39-hydroxy-40-methyl-C59:1-[acp] <=> a cis,cis-delta21,39-C58:2-[acp] | intracellular | 2.1.1.- | - | -
MNXR61443_i | H(+) + NADH(2-) + 2-methylacetoacetyl-CoA(4-) <=> 2-methyl-3-hydroxybutyryl-CoA + NAD(+) | intracellular | 1.1.1.178 | MetaCyc_GH3Y_2983_MONOMER | -
MNXR64201_i | H2O + 2-methylbut-2-enoyl-CoA <=> 2-methyl-3-hydroxybutyryl-CoA | intracellular | 4.2.1.17 | MetaCyc_GH3Y_148_MONOMER or MetaCyc_GH3Y_867_MONOMER or MetaCyc_GH3Y_967_MONOMER or MetaCyc_GH3Y_1060_MONOMER or MetaCyc_GH3Y_1581_MONOMER or MetaCyc_GH3Y_1582_MONOMER or MetaCyc_GH3Y_1583_MONOMER or MetaCyc_GH3Y_1585_MONOMER or MetaCyc_GH3Y_1811_MONOMER or MetaCyc_GH3Y_1818_MONOMER or MetaCyc_GH3Y_1849_MONOMER or MetaCyc_GH3Y_1898_MONOMER or MetaCyc_GH3Y_1939_MONOMER or MetaCyc_GH3Y_2551_MONOMER or MetaCyc_GH3Y_2558_MONOMER or MetaCyc_GH3Y_2601_MONOMER or MetaCyc_GH3Y_2609_MONOMER or MetaCyc_GH3Y_2641_MONOMER or MetaCyc_GH3Y_2740_MONOMER or MetaCyc_GH3Y_2835_MONOMER or MetaCyc_GH3Y_2950_MONOMER or MetaCyc_GH3Y_2954_MONOMER or MetaCyc_GH3Y_2982_MONOMER or MetaCyc_GH3Y_3524_MONOMER or MetaCyc_GH3Y_3942_MONOMER or MetaCyc_GH3Y_4718_MONOMER or MetaCyc_GH3Y_4960_MONOMER or MetaCyc_GH3Y_5085_MONOMER or MetaCyc_GH3Y_5087_MONOMER or MetaCyc_GH3Y_247_MONOMER or MetaCyc_GH3Y_610_MONOMER or MetaCyc_GH3Y_643_MONOMER or MetaCyc_GH3Y_670_MONOMER or MetaCyc_GH3Y_1028_MONOMER or MetaCyc_GH3Y_1087_MONOMER or MetaCyc_GH3Y_1195_MONOMER or MetaCyc_GH3Y_1196_MONOMER or MetaCyc_GH3Y_1283_MONOMER or MetaCyc_GH3Y_1590_MONOMER or MetaCyc_GH3Y_1678_MONOMER or MetaCyc_GH3Y_3307_MONOMER or MetaCyc_GH3Y_3574_MONOMER or MetaCyc_GH3Y_3689_MONOMER or MetaCyc_GH3Y_3904_MONOMER or MetaCyc_GH3Y_4497_MONOMER or MetaCyc_GH3Y_4499_MONOMER or MetaCyc_GH3Y_4534_MONOMER or MetaCyc_GH3Y_4694_MONOMER or MetaCyc_GH3Y_4951_MONOMER or MetaCyc_GH3Y_5086_MONOMER | -
(S)-3-methyl-2-oxopentanoate:NAD+ 2-oxidoreductase (CoA-methylbutanoylating) | CoA + (S)-3-methyl-2-oxovalerate + NAD(+) <=> NADH(2-) + CO(2) + 2-methylbutanoyl-CoA | intracellular | 1.2.1.-, 1.2.1.25 | MetaCyc_GH3Y_2948_MONOMER | -
MNXR37192_i | 2-methylbutanoyl-CoA + an [apo BCAA dehydrogenase E2 protein] N6-dihydrolipoyl-L-lysine <=> [lipoamide acyltransferase] N6-S-[2-methylbutanoyl]dihydrolipoyl-L-lysine + CoA | intracellular | 2.3.1.168 | - | -
MNXR20554_i | (S)-3-methyl-2-oxovalerate + an [apo BCAA dehydrogenase E2 protein] N6-lipoyl-L-lysine <=> [lipoamide acyltransferase] N6-S-[2-methylbutanoyl]dihydrolipoyl-L-lysine + CO(2) | intracellular | 1.2.4.4 | MetaCyc_GH3Y_1677_MONOMER | -
MNXR62608_i | CO(2) + phosphoenolpyruvate + IDP <=> ITP(3-) + oxaloacetate | intracellular | 4.1.1.32 | MetaCyc_GH3Y_4963_MONOMER or MetaCyc_GH3Y_5106_MONOMER | -
MNXR61478_i | H2O + oxaloacetate + propanoyl-CoA <=> H(+) + CoA + (2S,3S)-2-methylcitrate(3-) | intracellular | 2.3.3.5 | MetaCyc_GH3Y_344_MONOMER | -
MNXR33677_i | (Z)-but-2-ene-1,2,3-tricarboxylate + H2O <=> (2S,3S)-2-methylcitrate(3-) | intracellular | 4.2.1.79 | MetaCyc_GH3Y_346_MONOMER | -
MNXR6776_i | oxaloacetate + phosphate <=> bicarbonate + phosphoenolpyruvate | intracellular | 4.1.1.31 | MetaCyc_GH3Y_3336_MONOMER | -
MNXR62331_i | H(+) + NADH(2-) + bicarbonate + propanoyl-CoA <=> CoA + H2O + NAD(+) + (S)-methylmalonate semialdehyde | intracellular | 1.2.1.27 | - | -
RXN-14056 | (R)-methylmalonate-semialdehyde <=> (S)-methylmalonate semialdehyde | intracellular | - | - | -
Dihydrolipoamide:NAD+ oxidoreductase | H(+) + NADH(2-) + lipoamide <=> (R)-dihydrolipoamide + NAD(+) | intracellular | 1.8.1.4 | MetaCyc_GH3Y_4687_MONOMER | -
MNXR55828_i | (R)-dihydrolipoamide + acetyl-CoA(4-) <=> CoA + S-acetyldihydrolipoamide | intracellular | 2.3.1.12 | MetaCyc_GH3Y_4567_MONOMER | -
MNXR61473_i | H(+) + NADH(2-) + a [lipoyl-carrier protein] N6-lipoyl-L-lysine <=> a [lipoyl-carrier protein] N6-dihydrolipoyl-L-lysine + NAD(+) | intracellular | 1.8.1.4 | MetaCyc_GH3Y_4687_MONOMER | -
acetyl-CoA:acetoin O-acetyltransferase | H(+) + NADH(2-) + acetyl-CoA(4-) + acetaldehyde <=> CoA + acetoin + NAD(+) | intracellular | 2.3.1.190 | - | -
MNXR23378_i | H(+) + NADH(2-) + a [glycine-cleavage complex H protein] N6-lipoyl-L-lysine <=> a [glycine-cleavage complex H protein] N6-dihydrolipoyl-L-lysine + NAD(+) | intracellular | 1.8.1.4 | - | -
MNXR20390_i | a [glycine-cleavage complex H protein] N6-aminomethyldihydrolipoyl-L-lysine + (6S)-5,6,7,8-tetrahydrofolate <=> a [glycine-cleavage complex H protein] N6-dihydrolipoyl-L-lysine + NH4(+) + (6R)-5,10-methylenetetrahydrofolate | intracellular | 2.1.2.10 | MetaCyc_GH3Y_750_MONOMER or MetaCyc_GH3Y_2280_MONOMER | -
R09093 | (6R)-5,10-methylenetetrahydrofolate + H2O <=> formaldehyde + (6S)-5,6,7,8-tetrahydrofolate | intracellular | - | - | -